One subsystem of AGORA2 Salmonella enterica subsp enterica serovar Agona str 71 E 05, a genome-scale metabolic model of Salmonella enterica subsp enterica serovar Agona str 71 E 05, version 2.01: 18 reactions and 9 genes.

1. Hydrolysis of L-alanyl-L-aspartate, EC 3.4.11.23
   L-alanyl-L-aspartate + H2O <-> L-alanine + L-aspartate  (cytosol)
   Genes: (SA71_RS20860 or WP_001018214.1) or SA71_RS21220 or SA71_RS14935 or SA71_RS10010 or SA71_RS06985 or (SA71_RS14390 or WP_000133541.1) or (SA71_RS18720 or SA71_RS06985)

2. Hydrolysis of L-alanyl-L-glutamine, EC 3.4.11.23
   L-alanyl-L-glutamine + H2O <-> L-alanine + L-glutamine  (cytosol)
   Genes: (SA71_RS20860 or WP_001018214.1) or SA71_RS21220 or SA71_RS14935 or SA71_RS10010 or SA71_RS06985 or (SA71_RS14390 or WP_000133541.1) or (SA71_RS18720 or SA71_RS06985)

3. Hydrolysis of L-alanyl-L-glutamate, EC 3.4.11.23
   L-alanyl-L-glutamate + H2O <-> L-alanine + L-glutamate  (cytosol)
   Genes: (WP_001018214.1 or SA71_RS20860) or SA71_RS21220 or SA71_RS14935 or SA71_RS10010 or SA71_RS06985 or (WP_000133541.1 or SA71_RS14390) or (SA71_RS06985 or SA71_RS18720)

4. Hydrolysis of L-alanylglycine, EC 3.4.11.23
   L-alanylglycine + H2O <-> L-alanine + Glycine  (cytosol)
   Genes: (SA71_RS20860 or WP_001018214.1) or SA71_RS21220 or SA71_RS14935 or SA71_RS10010 or SA71_RS06985 or (WP_000133541.1 or SA71_RS14390) or (SA71_RS18720 or SA71_RS06985)

5. Hydrolysis of L-alanyl-L-histidine, EC 3.4.11.23
   L-alanyl-L-histidine + H2O <-> L-alanine + L-histidine  (cytosol)
   Genes: (WP_001018214.1 or SA71_RS20860) or SA71_RS21220 or SA71_RS14935 or SA71_RS10010 or SA71_RS06985 or (WP_000133541.1 or SA71_RS14390) or (SA71_RS06985 or SA71_RS18720)

6. Hydrolysis of L-alanyl-L-leucine, EC 3.4.11.23
   L-alanyl-L-leucine + H2O <-> L-alanine + L-leucine  (cytosol)
   Genes: (WP_001018214.1 or SA71_RS20860) or SA71_RS21220 or SA71_RS14935 or SA71_RS10010 or SA71_RS06985 or (WP_000133541.1 or SA71_RS14390) or (SA71_RS06985 or SA71_RS18720)

7. Hydrolysis of L-alanyl-L-threonine, EC 3.4.11.23
   L-alanyl-L-threonine + H2O <-> L-alanine + L-threonine  (cytosol)
   Genes: (SA71_RS20860 or WP_001018214.1) or SA71_RS21220 or SA71_RS14935 or SA71_RS10010 or SA71_RS06985 or (WP_000133541.1 or SA71_RS14390) or (SA71_RS18720 or SA71_RS06985)

8. Hydrolysis of L-methionyl-L-alanine, EC 3.4.11.23
   H2O + L-methionyl-L-alanine <-> L-alanine + L-methionine  (cytosol)
   Genes: (WP_001018214.1 or SA71_RS20860) or SA71_RS21220 or SA71_RS14935 or SA71_RS10010 or SA71_RS06985 or (WP_000133541.1 or SA71_RS14390) or (SA71_RS18720 or SA71_RS06985)

9. Hydrolysis of Glycyl-L-methionine, EC 3.4.11.23
   Glycyl-L-methionine + H2O <-> Glycine + L-methionine  (cytosol)
   Genes: (WP_001018214.1 or SA71_RS20860) or SA71_RS21220 or SA71_RS14935 or SA71_RS10010 or SA71_RS06985 or (SA71_RS14390 or WP_000133541.1) or (SA71_RS06985 or SA71_RS18720)

10. Hydrolysis of Glycyl-L-asparagine, EC 3.4.11.23
   Glycyl-L-asparagine + H2O <-> L-asparagine + Glycine  (cytosol)
   Genes: (WP_001018214.1 or SA71_RS20860) or SA71_RS21220 or SA71_RS14935 or SA71_RS10010 or SA71_RS06985 or (WP_000133541.1 or SA71_RS14390) or (SA71_RS06985 or SA71_RS18720)

11. Hydrolysis of Glycyl-L-aspartate, EC 3.4.11.23
   Glycyl-L-aspartate + H2O <-> L-aspartate + Glycine  (cytosol)
   Genes: (WP_001018214.1 or SA71_RS20860) or SA71_RS21220 or SA71_RS14935 or SA71_RS10010 or SA71_RS06985 or (WP_000133541.1 or SA71_RS14390) or (SA71_RS18720 or SA71_RS06985)

12. Hydrolysis of Glycyl-L-glutamine, EC 3.4.11.23
   Glycyl-L-glutamine + H2O <-> L-glutamine + Glycine  (cytosol)
   Genes: (WP_001018214.1 or SA71_RS20860) or SA71_RS21220 or SA71_RS14935 or SA71_RS10010 or SA71_RS06985 or (WP_000133541.1 or SA71_RS14390) or (SA71_RS06985 or SA71_RS18720)

13. Hydrolysis of Glycyl-L-glutamate, EC 3.4.11.23
   Glycyl-L-glutamate + H2O <-> L-glutamate + Glycine  (cytosol)
   Genes: (WP_001018214.1 or SA71_RS20860) or SA71_RS21220 or SA71_RS14935 or SA71_RS10010 or SA71_RS06985 or (WP_000133541.1 or SA71_RS14390) or (SA71_RS18720 or SA71_RS06985)

14. Hydrolysis of Glycylleucine, EC 3.4.11.2
   Glycylleucine + H2O <-> Glycine + L-leucine  (cytosol)
   Genes: (SA71_RS20860 or WP_001018214.1) or SA71_RS21220 or SA71_RS14935 or SA71_RS10010 or SA71_RS06985 or (SA71_RS14390 or WP_000133541.1) or (SA71_RS06985 or SA71_RS18720)

15. Hydrolysis of Glycylphenylalanine, EC 3.4.11.2
   Glycylphenylalanine + H2O <-> Glycine + L-phenylalanine  (cytosol)
   Genes: (SA71_RS20860 or WP_001018214.1) or SA71_RS21220 or SA71_RS14935 or SA71_RS10010 or SA71_RS06985 or (SA71_RS14390 or WP_000133541.1) or (SA71_RS06985 or SA71_RS18720)

16. Hydrolysis of Prolylglycine, EC 3.4.13.18
   Glycylproline + H2O <-> Glycine + L-proline  (cytosol)
   Genes: (SA71_RS20860 or WP_001018214.1) or SA71_RS21220 or SA71_RS14935 or SA71_RS10010 or SA71_RS06985 or (WP_000133541.1 or SA71_RS14390) or (SA71_RS18720 or SA71_RS06985)

17. Hydrolysis of Glycyl-L-tyrosine, EC 3.4.11.23
   Glycyl-L-tyrosine + H2O <-> Glycine + L-tyrosine  (cytosol)
   Genes: (SA71_RS20860 or WP_001018214.1) or SA71_RS21220 or SA71_RS14935 or SA71_RS10010 or SA71_RS06985 or (SA71_RS14390 or WP_000133541.1) or (SA71_RS06985 or SA71_RS18720)

18. Gly-Cys aminopeptidase
   Gly-Cys + H2O -> L-cysteine + Glycine  (cytosol)
   Genes: (SA71_RS20860 or WP_001018214.1) or SA71_RS21220 or SA71_RS14935 or SA71_RS10010 or SA71_RS06985 or (SA71_RS14390 or WP_000133541.1) or (SA71_RS06985 or SA71_RS18720)

Genes: SA71_RS20860, WP_001018214.1, SA71_RS21220, SA71_RS14935, SA71_RS10010, SA71_RS06985, SA71_RS14390, WP_000133541.1, SA71_RS18720

Subsystem: Peptide metabolism